Model Exported from COBRA Toolbox (hongzhonglu/yeast_GEM_multi_omics_analysis): tRNA metabolism
Organism: Saccharomyces cerevisiae S288C
26 reactions and 26 genes.

- ATP + L-arginine + tRNA(Arg) -> AMP + Arg-tRNA(Arg) + diphosphate in the cytoplasm. arginyl-tRNA synthetase, encoded by YDR341C.
- ATP + L-asparagine + tRNA(Asn) -> AMP + Asn-tRNA(Asn) + diphosphate in the cytoplasm. Asparaginyl-tRNA synthetase, encoded by DED81.
- ATP + L-aspartate + tRNA(Asp) -> AMP + Asp-tRNA(Asp) + diphosphate in the cytoplasm. Aspartyl-tRNA synthetase, encoded by DPS1.
- ATP + L-aspartate + tRNA(Asp) -> AMP + Asp-tRNA(Asp) + diphosphate in the cytoplasm. Aspartyl-tRNA synthetase, encoded by MSD1.
- ATP + L-cysteine + tRNA(Cys) -> AMP + Cys-tRNA(Cys) + diphosphate in the cytoplasm. cysteinyl-tRNA synthetase, encoded by CRS1.
- ATP + L-glutamine + tRNA(Gln) -> AMP + diphosphate + Gln-tRNA(Gln) in the cytoplasm. glutaminyl-tRNA synthetase, encoded by GLN4.
- ATP + L-glutamate + tRNA(Glu) -> AMP + diphosphate + Glu-tRNA(Glu) in the cytoplasm. glutamyl-tRNA synthetase, encoded by GUS1.
- ATP + L-histidine + tRNA(His) -> AMP + diphosphate + His-tRNA(His) in the cytoplasm. histidyl-tRNA synthetase, encoded by HTS1.
- ATP + L-histidine + tRNA(His) -> AMP + diphosphate + His-tRNA(His) in the cytoplasm. histidyl-tRNA synthetase, encoded by HTS1.
- ATP + L-isoleucine + tRNA(Ile) -> AMP + diphosphate + Ile-tRNA(Ile) in the cytoplasm. isoleucyl-tRNA synthetase, encoded by ILS1.
- ATP + L-leucine + tRNA(Leu) -> AMP + diphosphate + Leu-tRNA(Leu) in the cytoplasm. leucyl-tRNA synthetase, encoded by CDC60.
- ATP + L-lysine + tRNA(Lys) -> AMP + diphosphate + Lys-tRNA(Lys) in the cytoplasm. lysyl-tRNA synthetase, encoded by KRS1.
- ATP + L-methionine + tRNA(Met) -> AMP + diphosphate + Met-tRNA(Met) in the cytoplasm. methionyl-tRNA synthetase, encoded by MES1.
- ATP + L-phenylalanine + tRNA(Phe) -> AMP + diphosphate + Phe-tRNA(Phe) in the cytoplasm. phenylalanyl-tRNA synthetase, encoded by FRS2 and FRS1.
- ATP + L-proline + tRNA(Pro) -> AMP + diphosphate + Pro-tRNA(Pro) in the cytoplasm. prolyl-tRNA synthetase, encoded by YHR020W. model.S(601,719) curated (PR #222)
- ATP + L-serine + tRNA(Ser) -> AMP + diphosphate + Ser-tRNA(Ser) in the cytoplasm. seryl-tRNA synthetase, encoded by SES1 or DIA4.
- ATP + L-threonine + tRNA(Thr) -> AMP + diphosphate + Thr-tRNA(Thr) in the cytoplasm. threonyl-tRNA synthetase, encoded by THS1.
- ATP + L-tryptophan + tRNA(Trp) -> AMP + diphosphate + Trp-tRNA(Trp) in the cytoplasm. tryptophanyl-tRNA synthetase, encoded by WRS1.
- ATP + L-tyrosine + tRNA(Tyr) -> AMP + diphosphate + Tyr-tRNA(Tyr) in the cytoplasm. tyrosyl-tRNA synthetase, encoded by MSY1.
- ATP + L-valine + tRNA(Val) -> AMP + diphosphate + Val-tRNA(Val) in the cytoplasm. valyl-tRNA synthetase, encoded by VAS1.
- ATP + L-valine + tRNA(Val) -> AMP + diphosphate + Val-tRNA(Val) in the cytoplasm. valyl-tRNA synthetase, encoded by VAS1.
- H2O + Glycyl-tRNA(Ala) <-> H+ + L-glycine + tRNA(Ala) in the cytoplasm. D-aminoacyl-tRNA deacylase (DTD) (EC 3.1.1.96) (D-tyrosyl-tRNA(Tyr) deacylase) (Gly-tRNA(Ala) deacylase) (EC 3.1.1.-), encoded by DTD1. added after new annotation (PR #142) | model.S(601,3584) curated (PR #222)
- ATP + L-glycine + tRNA(Gly) -> AMP + diphosphate + Gly-tRNA(Gly) in the cytoplasm. glycyl-tRNA synthetase, encoded by GRS1 or GRS2.
- ATP + L-alanine + tRNA(Ala) -> Ala-tRNA(Ala) + AMP + diphosphate in the cytoplasm. alanyl-tRNA synthetase, encoded by ALA1.
- H2O + D-tyrosyl-tRNA(Tyr) <-> H+ + tRNA(Tyr) + D-tyrosine in the cytoplasm. D-aminoacyl-tRNA deacylase (DTD) (EC 3.1.1.96) (D-tyrosyl-tRNA(Tyr) deacylase) (Gly-tRNA(Ala) deacylase) (EC 3.1.1.-), encoded by DTD1. added after new annotation (PR #142)
- ATP + L-tyrosine + tRNA(Tyr) -> AMP + diphosphate + Tyr-tRNA(Tyr) in the cytoplasm. tyrosyl-tRNA synthetase, encoded by TYS1.